Glycerolipid metabolism in Halomonas campaniensis
Subsystem of KBase model GCF_000696485.1, a genome-scale metabolic model of Halomonas campaniensis. It holds 3 reactions and 14 genes.
The model file names no subsystems; reactions are grouped by the subsystem or pathway that their identifiers have in BiGG, VMH, KEGG or MetaCyc, so a group may be only a fragment of its pathway.

1. ATP:glycerol 3-phosphotransferase, EC 2.7.1.30
   ATP + Glycerol ⇌ ADP + H+ + Glycerol-3-phosphate  (cytosol)
   Genes: FF32_RS16170
   KEGG R00847

2. Glycerol:NAD+ oxidoreductase, EC 1.1.1.-, 1.1.1.1, 1.1.1.21
   NAD + Glycerol ⇌ NADH + H+ + D-Glyceraldehyde  (cytosol)
   Genes: FF32_RS05765 and FF32_RS00780 and FF32_RS04055 and FF32_RS00995 and FF32_RS04145 and FF32_RS00725 and FF32_RS01880
   KEGG R01036

3. D-Glyceraldehyde:NAD+ oxidoreductase, EC 1.2.1.3
   H2O + NAD + D-Glyceraldehyde → NADH + 2 H+ + Glycerate  (cytosol)
   Genes: FF32_RS01605 and FF32_RS05680 and FF32_RS03670 and FF32_RS01885 and FF32_RS03260 and FF32_RS04385
   KEGG R01752

Genes: FF32_RS16170, FF32_RS05765, FF32_RS00780, FF32_RS04055, FF32_RS00995, FF32_RS04145, FF32_RS00725, FF32_RS01880, FF32_RS01605, FF32_RS05680, FF32_RS03670, FF32_RS01885, FF32_RS03260, FF32_RS04385